AGORA2 Rhodococcus rhodochrous ATCC 17895: Ubiquinone and other terpenoid-quinone biosynthesis
Organism: Rhodococcus rhodochrous ATCC 17895
19 reactions and 7 genes.

reaction | equation | compartment | EC | gene rule | PMID
Chorismate pyruvate lyase | chorismate => 4-hydroxybenzoate + Pyruvate | cytosol | 4.1.3.40 | - | -
Hydroxybenzoate octaprenyltransferase | 4-hydroxybenzoate + all-trans-Octaprenyl diphosphate => 3-Octaprenyl-4-hydroxybenzoate + Diphosphate | cytosol | 2.5.1.39 | - | -
Octaprenyl-hydroxybenzoate decarboxylase | 3-Octaprenyl-4-hydroxybenzoate + H+ => 2-Octaprenylphenol + CO2 | cytosol | 4.1.1.- | - | -
R04987 | 2-Octaprenylphenol + H+ + NADPH + O2 => 2-Octaprenyl-6-hydroxyphenol + H2O + NADP+ | cytosol | 1.14.13.- | L299_RS0114610 | -
2-octaprenyl-6-hydroxyphenol methylase | 2-Octaprenyl-6-hydroxyphenol + S-Adenosyl-L-methionine => 2-Octaprenyl-6-methoxyphenol + S-Adenosyl-L-homocysteine + H+ | cytosol | 2.1.1.222, 2.1.1.64 | - | -
2-octaprenyl-6-methoxyphenol hydroxylase (anaerobic) | 2-Octaprenyl-6-methoxyphenol + 2 ATP + 3 H2O + NAD+ => 2-Octaprenyl-6-methoxy-1,4-benzoquinol + 2 ADP + 3 H+ + NADH + 2 phosphate | cytosol | 1.14.13.- | - | -
2-Octaprenyl-6-methoxy-benzoquinol methylase | 2-Octaprenyl-6-methoxy-1,4-benzoquinol + S-Adenosyl-L-methionine => 2-Octaprenyl-3-methyl-6-methoxy- 1,4-benzoquinol + S-Adenosyl-L-homocysteine + H+ | cytosol | 2.1.1.201 | - | -
2-Octaprenyl-3-methyl-6-methoxy-1,4-benzoquinol hydroxylase (anaerobic) | 2-Octaprenyl-3-methyl-6-methoxy- 1,4-benzoquinol + 2 ATP + 3 H2O + NAD+ => 2-Octaprenyl-3-methyl-5-hydroxy-6-methoxy-1,4-benzoquinol + 2 ADP + 3 H+ + NADH + 2 phosphate | cytosol | 1.14.13.- | - | -
3-Dimethylubiquinonol 3-methyltransferase | 2-Octaprenyl-3-methyl-5-hydroxy-6-methoxy-1,4-benzoquinol + S-Adenosyl-L-methionine => S-Adenosyl-L-homocysteine + H+ + Ubiquinol-8 | cytosol | 2.1.1.64 | - | -
2-Octaprenylphenol hydroxylase (anaerobic) | 2-Octaprenylphenol + 2 ATP + 3 H2O + NAD+ => 2-Octaprenyl-6-hydroxyphenol + 2 ADP + 3 H+ + NADH + 2 phosphate | cytosol | - | - | -
isochorismate synthase | chorismate <=> Isochorismate | cytosol | 5.4.99.6 | L299_RS0118540 or (L299_RS0115410 or L299_RS0118540) | -
2-succinyl-5-enolpyruvyl-6-hydroxy-3-cyclohexene-1-carboxylic-acid synthase | 2-Oxoglutarate + H+ + Isochorismate => 2-Succinyl-5-enolpyruvyl-6-hydroxy-3-cyclohexene-1-carboxylate + CO2 | cytosol | 2.2.1.9 | L299_RS0105430 | -
2-succinyl-6-hydroxy-2,4-cyclohexadiene-1-carboxylate synthase | 2-Succinyl-5-enolpyruvyl-6-hydroxy-3-cyclohexene-1-carboxylate => 2-Succinyl-6-hydroxy-2,4-cyclohexadiene-1-carboxylate + Pyruvate | cytosol | 4.2.99.20 | - | -
O-succinylbenzoate-CoA synthase | 2-Succinyl-6-hydroxy-2,4-cyclohexadiene-1-carboxylate => H2O + o-Succinylbenzoate | cytosol | 4.2.1.- | L299_RS0105410 | -
o-succinylbenzoate-CoA ligase | ATP + CoA + o-Succinylbenzoate => AMP + Diphosphate + O-Succinylbenzoyl-CoA | cytosol | 6.2.1.26 | L299_RS0105345 | -
1,4-dihydroxy-2-naphthoyl-CoA synthase | H+ + O-Succinylbenzoyl-CoA => 1,4-Dihydroxy-2-naphthoyl-CoA + H2O | cytosol | - | L299_RS0105400 | -
naphthoate synthase | O-Succinylbenzoyl-CoA => CoA + 1,4-Dihydroxy-2-naphthoate | cytosol | 4.1.3.36 | L299_RS0105400 | -
1,4-dihydroxy-2-naphthoate octaprenyltransferase | 1,4-Dihydroxy-2-naphthoate + H+ + all-trans-Octaprenyl diphosphate => 2-Demethylmenaquinol 8 + CO2 + Diphosphate | cytosol | 2.5.1.74 | - | -
S-adenosylmethione:2-demthylmenaquinole methyltransferase (menaquinone 8) | 2-Demethylmenaquinol 8 + S-Adenosyl-L-methionine => S-Adenosyl-L-homocysteine + H+ + Menaquinol 8 | cytosol | 2.1.1.163 | - | -

Genes: L299_RS0105400, L299_RS0118540, L299_RS0115410, L299_RS0114610, L299_RS0105430, L299_RS0105345, L299_RS0105410